One subsystem of Clostridium difficile 630 (csbl/Jenior_CdifficileGENRE_2021), a genome-scale metabolic model of Clostridioides difficile 630: 3 reactions and 7 genes.
The model file names no subsystems; reactions are grouped by the subsystem or pathway that their identifiers have in BiGG, VMH, KEGG or MetaCyc, so a group may be only a fragment of its pathway.

1. Acetyl-CoA:acetyl-CoA C-acetyltransferase, EC 2.3.1.9
   2 Acetyl-CoA <=> CoA + Acetoacetyl-CoA  (cytosol)
   Genes: 272563.8.peg.1111 or 272563.8.peg.2800

2. primary_alcohol:NAD+ oxidoreductase, EC 1.1.1.1, 1.1.1.71
   NAD + 1-Alcohol <=> NADH + H+ + RCHO  (cytosol)
   Genes: 272563.8.peg.3111 or 272563.8.peg.3150 or 272563.8.peg.3249 or 272563.8.peg.354

3. 4-hydroxybutyryl-CoA dehydratase, EC 4.2.1.-, 4.2.1.17, 4.2.1.55
   4-Hydroxybutyryl-CoA <=> H2O + Crotonyl-CoA  (cytosol)
   Genes: 272563.8.peg.2458

Subsystem: Fatty Acid Degradation